CMP-legionaminate biosynthesis I in an organism or community that the file does not name
Subsystem of Rectum.out.p_ctg.gfa.seq.fa.len.circular.fa.058 (ParkinsonLab/ChickenGIT_modeling), a genome-scale metabolic model of an organism or community that the file does not name. It holds 3 reactions and 2 genes.

reaction | equation | compartment | EC | gene rule | PMID
rxn00555_c0: L-glutamine:D-fructose-6-phosphate isomerase (deaminating) | L-Glutamine + D-fructose-6-phosphate <=> L-Glutamate + D-Glucosamine phosphate | cytosol | 2.6.1.16, 5.3.1.19 | Rectum_out_p_ctg_gfa_seq_fa_len_circular_241566_239731 | -
rxn15064_c0: L-glutamine:D-fructose-6-phosphate isomerase (deaminating) | L-Glutamine + 6-O-phosphonato-beta-D-fructofuranose <=> L-Glutamate + D-Glucosamine phosphate | cytosol | 2.6.1.16, 5.3.1.19 | Rectum_out_p_ctg_gfa_seq_fa_len_circular_241566_239731 | -
rxn01485_c0: D-Glucosamine 1-phosphate 1,6-phosphomutase | D-Glucosamine1-phosphate <=> D-Glucosamine phosphate | cytosol | 5.4.2.10 | Rectum_out_p_ctg_gfa_seq_fa_len_circular_571464_572822 | -